One subsystem of Megasphaera genomosp type 2 (ModelSEED/AGORA2_models), a genome-scale metabolic model of an organism or community that the file does not name: 16 reactions and 16 genes.
The model file names no subsystems; reactions are grouped by the subsystem or pathway that their identifiers have in BiGG, VMH, KEGG or MetaCyc, so a group may be only a fragment of its pathway.

1. Aminobutyraldehyde Dehydrogenase, EC 1.2.1.-, 1.2.1.19, 1.2.1.3
   4-Aminobutanal + H2O + NAD+ -> 4-Aminobutanoate + 2 H+ + NADH  (cytoplasm)
   Genes: CAL30_RS02800

2. Adenosylmethionine Decarboxylase, EC 4.1.1.50
   S-Adenosyl-L-methionine + H+ -> S-Adenosylmethioninamine + CO2  (cytoplasm)
   Genes: CAL30_RS00380

3. Spermidine Synthase, EC 2.5.1.16
   S-Adenosylmethioninamine + Putrescine -> 5-Methylthioadenosine + H+ + Spermidine  (cytoplasm)
   Genes: CAL30_RS05795

4. 5-Methylthioadenosine Phosphorylase, EC 2.4.2.28
   5-Methylthioadenosine + phosphate -> 5-Methylthio-5-deoxy-D-ribose 1-phosphate + Adenine  (cytoplasm)
   Genes: CAL30_RS00275

5. 5-Methylthioribose-1-Phosphate Isomerase, EC 5.3.1.23
   5-Methylthio-5-deoxy-D-ribose 1-phosphate <-> 5-Methylthio-5-deoxy-D-ribulose 1-phosphate  (cytoplasm)
   Genes: CAL30_RS00280

6. Argininosuccinate Synthase, EC 6.3.4.5
   L-aspartate + ATP + L-citrulline -> AMP + N(omega)-(L-Arginino)succinate + H+ + Diphosphate  (cytoplasm)
   Genes: CAL30_RS03700

7. Argininosuccinate Lyase, EC 4.3.2.1
   N(omega)-(L-Arginino)succinate <-> L-arginine + Fumarate  (cytoplasm)
   Genes: CAL30_RS03705

8. arginine decarboxylase, EC 4.1.1.19
   L-arginine + H+ -> agmatinium(2+) + CO2  (cytoplasm)
   Genes: CAL30_RS06540

9. Carbamoyl-Phosphate Synthase (Glutamine-Hydrolysing), EC 6.3.5.5
   2 ATP + L-glutamine + H2O + Bicarbonate -> 2 ADP + Carbamoyl phosphate + L-glutamate + 2 H+ + phosphate  (cytoplasm)
   Genes: CAL30_RS07475 and CAL30_RS07470

10. glutamate 5-kinase, EC 2.7.2.11
   ATP + L-glutamate -> ADP + L-Glutamate 5-phosphate  (cytoplasm)
   Genes: CAL30_RS01325

11. Glutamate-5-semialdehyde dehydrogenase, reversible, EC 1.2.1.41
   L-Glutamate 5-phosphate + H+ + NADPH <-> L-Glutamate 5-semialdehyde + NADP+ + phosphate  (cytoplasm)
   Genes: CAL30_RS01330

12. L-Glutamate 5-Semialdehyde Dehydratase (Spontaneous)
   L-Glutamate 5-semialdehyde -> 1-Pyrroline-5-carboxylate + H2O + H+  (cytoplasm)

13. L-ProlineNADP+ 5-oxidoreductase, EC 1.5.1.2
   NADP+ + L-proline <-> 1-Pyrroline-5-carboxylate + 2 H+ + NADPH  (cytoplasm)
   Genes: CAL30_RS02425

14. L-Erythro-4-Hydroxyglutamate:2-Oxoglutarate Aminotransferase, EC 2.6.1.1
   2-Oxoglutarate + erythro-4-hydroxy-L-glutamate(1-) -> 4-hydroxy-2-oxoglutarate(2-) + L-glutamate  (cytoplasm)
   Genes: CAL30_RS03400 or CAL30_RS04860 or CAL30_RS02430

15. Ornithine Decarboxylase, EC 4.1.1.17
   H+ + Ornithine -> CO2 + Putrescine  (cytoplasm)
   Genes: CAL30_RS06540

16. L-ProlineNAD+ 5-Oxidoreductase, EC 1.5.1.2, 1.5.99.8
   NAD+ + L-proline -> 1-Pyrroline-5-carboxylate + 2 H+ + NADH  (cytoplasm)
   Genes: CAL30_RS02425

Genes: CAL30_RS02800, CAL30_RS00380, CAL30_RS06540, CAL30_RS03705, CAL30_RS03700, CAL30_RS07475, CAL30_RS07470, CAL30_RS03400, CAL30_RS04860, CAL30_RS02430, CAL30_RS01330, CAL30_RS01325, CAL30_RS00275, CAL30_RS00280, CAL30_RS02425, CAL30_RS05795

Subsystem: Arginine and proline metabolism